Robinsoniella_peoriensis_WT_SEED_model (LuisSoares/MMinte): Valine, leucine and isoleucine biosynthesis
Organism: Robinsoniella peoriensis
10 reactions and 9 genes.
The model file names no subsystems; reactions are grouped by the subsystem or pathway that their identifiers have in BiGG, VMH, KEGG or MetaCyc, so a group may be only a fragment of its pathway.

1. acetyl CoA 3 methyl 2 oxobutanoate C acetyltransferase thioester hydrolysing carboxymethyl forming (rxn00902_c0), EC 2.3.3.13, 4.1.3.12
   H2O + Acetyl-CoA + 3-Methyl-2-oxobutanoate → CoA + H+ + 2-Isopropylmalate  (cytosol_0)
   Genes: fig|180332.3.peg.2398 or fig|180332.3.peg.2676

2. 2-Isopropylmalate hydro-lyase (rxn02789_c0), EC 4.2.1.33
   2-Isopropylmalate ⇌ H2O + 2-Isopropylmaleate  (cytosol_0)
   Genes: fig|180332.3.peg.2380 or fig|180332.3.peg.2379 or (fig|180332.3.peg.2379 and fig|180332.3.peg.2380)

3. 3-Isopropylmalate hydro-lyase (rxn02811_c0), EC 4.2.1.33
   3-Isopropylmalate ⇌ H2O + 2-Isopropylmaleate  (cytosol_0)
   Genes: fig|180332.3.peg.2380 or fig|180332.3.peg.2379 or (fig|180332.3.peg.2379 and fig|180332.3.peg.2380)

4. (S)-2-Aceto-2-hydroxybutanoate:NADP+ oxidoreductase (isomerizing) (rxn03436_c0), EC 1.1.1.86, 5.4.99.3
   2-Aceto-2-hydroxybutanoate ⇌ (R)-3-Hydroxy-3-methyl-2-oxopentanoate  (cytosol_0)
   Genes: fig|180332.3.peg.2376 or fig|180332.3.peg.2376

5. 2 3 Dihydroxy 3 methylpentanoate NADP oxidoreductase isomerizing (rxn03435_c0), EC 1.1.1.86
   NADP + 2,3-Dihydroxy-3-methylvalerate ⇌ NADPH + H+ + (R)-3-Hydroxy-3-methyl-2-oxopentanoate  (cytosol_0)
   Genes: fig|180332.3.peg.2376 or fig|180332.3.peg.2376

6. 3-Isopropylmalate:NAD+ oxidoreductase (rxn03062_c0), EC 1.1.1.85
   NAD + 3-Isopropylmalate ⇌ NADH + H+ + 2-isopropyl-3-oxosuccinate  (cytosol_0)
   Genes: fig|180332.3.peg.5029 or fig|180332.3.peg.5029

7. 2-Oxo-4-methyl-3-carboxypentanoate decarboxylation (rxn01208_c0)
   H+ + 2-isopropyl-3-oxosuccinate → CO2 + 4MOP  (cytosol_0)
   Genes: fig|180332.3.peg.5029

8. 2 3 Dihydroxy 3 methylpentanoate hydro lyase (rxn03437_c0), EC 4.2.1.9
   2,3-Dihydroxy-3-methylvalerate → H2O + 3MOP  (cytosol_0)
   Genes: fig|180332.3.peg.3669 or fig|180332.3.peg.1666 or fig|180332.3.peg.5028

9. 2R 3S 3 methylmalate NAD oxidoreductase (rxn00735_c0), EC 1.1.1.85
   NADH + CO2 + 2-Oxobutyrate ⇌ NAD + D-erythro-3-Methylmalate  (cytosol_0)
   Genes: fig|180332.3.peg.5029

10. 2 3 Dihydroxy 3 methylbutanoate NADP oxidoreductase isomerizing (rxn03068_c0), EC 1.1.1.86
   NADP + 2,3-Dihydroxy-isovalerate ⇌ NADPH + H+ + 2-Oxo-3-hydroxyisovalerate  (cytosol_0)
   Genes: fig|180332.3.peg.2376 or fig|180332.3.peg.2376